One subsystem of bsubtilis (hollowjellyfish0405/GEM-Analysis-gapseq-AlphaGEM-Zebrafish), a genome-scale metabolic model of an organism or community that the file does not name: 4 reactions and 4 genes.

1. Acetyl-CoA:acetyl-CoA C-acetyltransferase, EC 2.3.1.16, 2.3.1.9
   2 Acetyl-CoA <-> CoA + Acetoacetyl-CoA  (cytosol)
   Genes: sp_O32177_O32177 or sp_P45855_P45855

2. Isopentenyl-diphosphate delta3-delta2-isomerase, EC 5.3.3.2
   Isopentenyldiphosphate <-> DMAPP  (cytosol)
   Genes: sp_P50740_P50740

3. butanoyl-CoA:acetyl-CoA C-butanoyltransferase, EC 2.3.1.9, 2.3.1.16
   Acetyl-CoA + Butyryl-CoA <-> CoA + 3-Oxohexanoyl-CoA  (cytosol)
   Genes: (sp_O32177_O32177 and sp_P45855_P45855) or sp_O07618_O07618

4. Isopentenyl phosphate isomerase, EC 5.3.3.2
   Isopentenyl phosphate <-> DMAP  (cytosol)
   Genes: sp_P50740_P50740

Subsystem: mevalonate pathway III (archaea)